One subsystem of Path2Models BMID000000140911, a genome-scale metabolic model of Haloarcula hispanica (strain ATCC 33960 / DSM 4426 / JCM 8911 / NBRC 102182 / NCIMB 2187 / VKM B-1755): 1 reaction and 2 genes.
The model assigns no subsystems; reactions are grouped by the KEGG pathway of their KEGG reaction, so a group may be only a fragment of its pathway. Arrows are two-way because the pipeline did not curate directions.

1. R08034, EC 1.12.7.2, 1.12.99.6, 1.2.7.1, 1.2.7.4, 1.2.99.2, 2.1.1.245
   2,4-Diamino-6-nitrotoluene <-> 2,4-Diamino-6-hydroxylaminotoluene  (intracellular)
   Genes: HAH_RS18795 [HAH_5306] or HAH_RS18815 [HAH_5310]

Genes: HAH_RS18795, HAH_RS18815

Subsystem: Nitrotoluene degradation